AGORA2 Helicobacter pylori R046Wa: Glycine, serine, alanine, and threonine metabolism
Organism: Helicobacter pylori R046Wa
15 reactions and 16 genes.
Reactions are grouped by the subsystem they have in other AGORA2 strains.

- O-Acetyl-L-serine + Pyrazole <=> Acetate + beta-Pyrazol-1-ylalanine + H+ in the cytoplasm. O3-acetyl-L-serine:pyrazole 1-(2-amino-2-carboxyethyl)transferase, encoded by WP_000858136.1.
- L-2-amino-3-oxobutanoic acid + H+ => ammonioacetone + CO2 in the cytoplasm. L-2-amino-3-oxobutanoate decarboxylation (spontaneous) (EC 1.1.1.381), encoded by WP_001915476.1 or OUO_RS05315.
- L-aspartate + ATP => 4-Phospho-L-aspartate + ADP in the cytoplasm. aspartate kinase, irreversible, encoded by 1145116.3.1128.peg.
- L-Aspartate 4-semialdehyde + NADP+ + phosphate <=> 4-Phospho-L-aspartate + H+ + NADPH in the cytoplasm. aspartate-semialdehyde dehydrogenase (EC 1.2.1.11), encoded by 1145116.3.1087_2.peg.
- Choline + NAD+ => betaine aldehyde + H+ + NADH in the cytoplasm. choline dehydrogenase (EC 1.1.1.-, 1.1.1.1), encoded by OUO_RS03470.
- L-homoserine + NAD+ <=> L-Aspartate 4-semialdehyde + H+ + NADH in the cytoplasm. homoserine dehydrogenase (NADH) (EC 1.1.1.3), encoded by 1145116.3.458.peg.
- L-homoserine + NADP+ <=> L-Aspartate 4-semialdehyde + H+ + NADPH in the cytoplasm. homoserine dehydrogenase (NADPH) (EC 1.1.1.3), encoded by 1145116.3.458.peg.
- ATP + L-homoserine => ADP + H+ + O-phosphonato-L-homoserine(2-) in the cytoplasm. homoserine kinase (EC 2.7.1.39), encoded by 1145116.3.869_6.peg.
- H2O + O-phosphonato-L-homoserine(2-) => phosphate + L-threonine in the cytoplasm. Threonine Synthase (EC 4.2.3.1), encoded by 1145116.3.23.peg.
- H2O + H+ + O-Carbamoyl-L-serine <=> CO2 + 2 Ammonium + Pyruvate in the cytoplasm. O-carbamoyl-L-serine ammonia-lyase (decarboxylating; pyruvate-forming), encoded by WP_000974208.1.
- 3-Phospho-D-glycerate + NAD+ <=> 3-phosphonatooxypyruvate(3-) + H+ + NADH in the cytoplasm. 3-Phospho-D-glycerateNAD+ 2-oxidoreductase (EC 1.1.1.95), encoded by 1145116.3.21.peg or 1145116.3.253.peg.
- 3-phosphonatooxypyruvate(3-) + L-glutamate => 2-Oxoglutarate + O-Phospho-L-serine in the cytoplasm. Phosphoserine Transaminase (EC 2.6.1.52), encoded by 1145116.3.690_2.peg.
- H2O + O-Phospho-L-serine => phosphate + L-serine in the cytoplasm. Phosphoserine Phosphatase (L-Serine) (EC 3.1.3.3), encoded by 1145116.3.605_4.peg.
- Hydrogen sulfide + L-serine => L-cysteine + H2O in the cytoplasm. L-Serine hydro-lyase (adding homocysteine), encoded by OUO_RS02650.
- L-serine + 5,6,7,8-Tetrahydrofolate <=> Glycine + H2O + 5,10-Methylenetetrahydrofolate in the cytoplasm. Glycine Hydroxymethyltransferase, Reversible (EC 2.1.2.1), encoded by 1145116.3.112.peg.